Mannose Metabolism (SMP0412659)

Organism: Escherichia coli UMN026
Category: Metabolite Pathway / Metabolic
Propagated by homology from SMP0000842

Summary:
Escherichia coli can utilize D-mannose for its sole carbon and energy source. Alpha-D-mannose is introduced into the cytoplasm through a mannose PTS permease. A phosphotransferase system (PTS) takes up mannose producing D-mannose-6-phosphate which is then converted to D-fructose-6-phosphate via an isomerase. D-fructose-6-phosphate is an intermediate of glycolysis and can enter the pathways of metabolism. The first two enzymes in the pathway catalyze isomerizations that interconvert phosphorylated aldohexoses (β-D-glucose-6-phosphate, D-mannose-6-phosphate) and phosphorylated ketohexoses (D-fructose-6-phosphate). The reaction catalyzed by mannose-6-phosphate isomerase that produces D-mannose-6-phosphate is the first committed step in the biosynthesis of the activated mannose donor GDP-α-D-mannose. D-mannose-6-phosphate is then converted to GDP-D-mannose by the interaction of phosphomannomutase and mannose-1-phosphate guanylyltransferase. GDP-D-mannose produces GDP-L-fucose beginning with the dehydration to GDP-4-dehydro-6-deoxy-D-mannose. GDP-fucose is synthesized by a two step epimerase and reductase of GDP-4-dehydro-6-deoxy-D-mannose. L-fucose then enters the colanic acid building blocks biosynthesis pathway.

References:
PMID 6397402, PMID 9097039, PMID 9278503, PMID 7815923, PMID 8759852, PMID 9097040, PMID 2457575, PMID 2411636, PMID 2960675, PMID 2951378